A KEGG organism pathway
Organism: Leclercia sp. J807 (Prokaryotes > Bacteria > Enterobacteria > Leclercia)
The steps and any description are KEGG's general ones. This genome's genes are matched to them by orthology.

[Reactions]
  5-Carboxy-2-pentenoyl-CoA => (3S)-3-Hydroxyadipyl-CoA. 5-Carboxy-2-pentenoyl-CoA + H2O <=> (3S)-3-Hydroxyadipyl-CoA (R06942, EC 4.2.1.17). Catalysed by enoyl-CoA hydratase: GNG26_12295; 3-hydroxyacyl-CoA dehydrogenase / enoyl-CoA hydratase / 3-hydroxybutyryl-CoA epimerase: fadJ (GNG26_15875); 3-hydroxyacyl-CoA dehydrogenase / enoyl-CoA hydratase / 3-hydroxybutyryl-CoA epimerase / enoyl-CoA isomerase: fadB (GNG26_21115).
  (3S)-3-Hydroxyadipyl-CoA => 3-Oxoadipyl-CoA. (3S)-3-Hydroxyadipyl-CoA + NAD+ <=> 3-Oxoadipyl-CoA + NADH + H+ (R06941, EC 1.1.1.35). Catalysed by 3-hydroxyacyl-CoA dehydrogenase / enoyl-CoA hydratase / 3-hydroxybutyryl-CoA epimerase: fadJ; 3-hydroxyacyl-CoA dehydrogenase / enoyl-CoA hydratase / 3-hydroxybutyryl-CoA epimerase / enoyl-CoA isomerase: fadB.

The pathway described above: Caprolactam degradation - Leclercia sp. J807
KEGG pathway lea00930
Class: Metabolism > Xenobiotics biodegradation and metabolism
